Eubacterium_12 (cgj-tang/MAMBO_MCMC_run): Valine, leucine and isoleucine biosynthesis
Organism: an organism or community that the file does not name
5 reactions and 6 genes.
The model file names no subsystems; reactions are grouped by the subsystem or pathway that their identifiers have in BiGG, VMH, KEGG or MetaCyc, so a group may be only a fragment of its pathway.

1. 3-Carboxy-3-hydroxy-4-methylpentanoate 3-methyl-2-oxobutanoate-lyase, EC 2.3.3.13, 4.1.3.12
   H2O + Acetyl-CoA + 3-Methyl-2-oxobutanoate => CoA + H+ + 2-Isopropylmalate  (cytosol_0)
   Genes: kb|g.26966.CDS.339

2. 2-Isopropylmalate hydro-lyase, EC 4.2.1.33
   2-Isopropylmalate <=> H2O + 2-Isopropylmaleate  (cytosol_0)
   Genes: ((kb|g.26966.CDS.1214) or (kb|g.26966.CDS.1413)) or ((kb|g.26966.CDS.1139) or (kb|g.26966.CDS.1561))

3. 3-Isopropylmalate hydro-lyase, EC 4.2.1.33
   3-Isopropylmalate <=> H2O + 2-Isopropylmaleate  (cytosol_0)
   Genes: ((kb|g.26966.CDS.1139) or (kb|g.26966.CDS.1561)) and ((kb|g.26966.CDS.1214) or (kb|g.26966.CDS.1413))

4. 3-Isopropylmalate:NAD+ oxidoreductase, EC 1.1.1.85
   NAD + 3-Isopropylmalate <=> NADH + H+ + 2-isopropyl-3-oxosuccinate  (cytosol_0)
   Genes: kb|g.26966.CDS.2204

5. 2-Oxo-4-methyl-3-carboxypentanoate decarboxylation
   H+ + 2-isopropyl-3-oxosuccinate => CO2 + 4MOP  (cytosol_0)
   Genes: unknown gene

Genes: kb|g.26966.CDS.339, kb|g.26966.CDS.2204, kb|g.26966.CDS.1214, kb|g.26966.CDS.1413, kb|g.26966.CDS.1139, kb|g.26966.CDS.1561